Generated from BioCyc Pathway/Genome Database (bernardnguyen/RetSynth): PWY-5414, PWY-5416
Organism: an organism or community that the file does not name
5 reactions and 2 genes.

- (+)-copalyl diphosphate => palustradiene + diphosphate in the CCO-CYTOSOL. Copalyl-diphosphate diphosphate-lyase (cyclizing) (EC 4.2.3.-), encoded by (G-9770) or (G-9769).
- H+ + palustradiene + NADPH + oxygen => palustradienol + NADP+ + H2O in the CCO-CYTOSOL. RXN-8523 (EC 1.14.13.-), no gene assigned.
- H+ + palustradienol + NADPH + oxygen => palustradiene-diol + NADP+ + H2O in the CCO-CYTOSOL. RXN-8524 (EC 1.14.13.-), no gene assigned.
- palustradiene-diol => palustradienal + H2O in the CCO-CYTOSOL. RXN-8525, no gene assigned.
- palustradienal + NADPH + oxygen => palustric acid + NADP+ + H2O in the CCO-CYTOSOL. RXN-8526 (EC 1.14.13.-), no gene assigned.